AGORA2 Helicobacter pylori GAM83Bi: Vitamin A metabolism
Organism: Helicobacter pylori GAM83Bi
4 reactions and 6 genes.
Reactions are grouped by the subsystem they have in other AGORA2 strains.

1. Retinol Dehydrogenase (All-Trans) (RDH1), EC 1.1.1.1, 1.1.1.105
   NAD+ + All-trans-Retinol <-> H+ + NADH + All-trans-Retinal  (cytoplasm)
   Genes: HMPREF1427_RS02515 or WP_025451526.1 or HMPREF1427_RS07045

2. Retinol Isomerase (11-Cis) (RETI1), EC 5.2.1.7
   All-trans-Retinol <-> 11-cis-retinol  (cytoplasm)
   Genes: WP_001965136.1

3. Long-Chain-Alcohol O-Fatty-Acyltransferase (HMR_6671), EC 2.3.1.75, 2.3.1.76, 2.3.1.135
   Palmitoyl-CoA (n-C16:0CoA) + 11-cis-retinol <-> 11-Cis-Retinyl-Palmitate + CoA  (cytoplasm)
   Genes: HMPREF1427_RS07525 or WP_001965980.1

4. Acyl-CoA:retinol O-acyltransferase (RTNLAT)
   Acyl coenzyme A + All-trans-Retinol <-> Retinyl Ester + CoA + H+  (cytoplasm)
   Genes: HMPREF1427_RS07525 or WP_001965980.1